Terpenoid backbone biosynthesis in Haemophilus influenzae Rd KW20
Subsystem of KBase model GCF_000027305.1, a genome-scale metabolic model of Haemophilus influenzae Rd KW20. It holds 12 reactions and 8 genes.
The model file names no subsystems; reactions are grouped by the subsystem or pathway that their identifiers have in BiGG, VMH, KEGG or MetaCyc, so a group may be only a fragment of its pathway.

1. dimethyallyl diphosphate:NADP+ oxidoreductase, EC 1.17.1.2
   NADPH + H+ + 1-Hydroxy-2-methyl-2-butenyl 4-diphosphate → H2O + NADP + DMAPP  (cytosol)
   Genes: HI1007

2. Dimethylallyl-diphosphate:isopentenyl-diphosphate, EC 2.5.1.1
   Isopentenyldiphosphate + DMAPP → PPi + H+ + Geranyldiphosphate  (cytosol)
   Genes: HI0881 and HI1438

3. Geranyl-diphosphate:isopentenyl-diphosphate geranyltrans-transferase, EC 2.5.1.10
   Isopentenyldiphosphate + Geranyldiphosphate → PPi + H+ + Farnesyldiphosphate  (cytosol)
   Genes: HI0881 and HI1438

4. trans,trans-Farnesyl-diphosphate:isopentenyl-diphosphate farnesyltranstransferase, EC 2.5.1.29
   Isopentenyldiphosphate + Farnesyldiphosphate → PPi + H+ + Geranylgeranyl diphosphate  (cytosol)
   Genes: HI0881

5. Undecaprenyl diphosphate synthase, EC 2.5.1.31
   8 Isopentenyldiphosphate + Farnesyldiphosphate ⇌ 8 PPi + 8 H+ + Bactoprenyl diphosphate  (cytosol)
   Genes: HI0920

6. 1-Deoxy-D-xylulose-5-phosphate isomeroreductase, EC 1.1.1.267
   NADP + 2-C-methyl-D-erythritol4-phosphate ⇌ NADPH + H+ + 1-deoxy-D-xylulose5-phosphate  (cytosol)
   Genes: HI0807

7. 1-hydroxy-2-methyl-2-(E)-butenyl 4-diphosphate reductase (dmpp), EC 1.17.1.2
   NADH + H+ + 1-Hydroxy-2-methyl-2-butenyl 4-diphosphate → H2O + NAD + DMAPP  (cytosol)
   Genes: HI1007

8. isopentenyl-diphosphate:NAD+ oxidoreductase, EC 1.17.1.2
   NADH + H+ + 1-Hydroxy-2-methyl-2-butenyl 4-diphosphate → H2O + NAD + Isopentenyldiphosphate  (cytosol)
   Genes: HI1007

9. CTP: 2-C-Methyl-D-erythritol 4-phosphate cytidylyltransferase, EC 2.7.7.60
   CTP + 2-C-methyl-D-erythritol4-phosphate ⇌ PPi + 4--cytidine5-diphospho-2-C-methyl-D-erythritol  (cytosol)
   Genes: HI0672

10. ATP:4-(Cytidine 5'-diphospho)-2-C-methyl-D-erythritol 2-phosphotransferase, EC 2.7.1.148
   ATP + 4--cytidine5-diphospho-2-C-methyl-D-erythritol ⇌ ADP + H+ + 2-phospho-4--cytidine5-diphospho-2-C-methyl-D-erythritol  (cytosol)
   Genes: HI1608

11. 2-Phospho-4-(cytidine 5'-diphospho)-2-C-methyl-D-erythritol CMP-lyase (cyclizing), EC 4.6.1.12
   2-phospho-4--cytidine5-diphospho-2-C-methyl-D-erythritol ⇌ CMP + 2-C-methyl-D-erythritol2-4-cyclodiphosphate  (cytosol)
   Genes: HI0671

12. isopentenyl-diphosphate:NAD(P)+ oxidoreductase, EC 1.17.1.2
   NADPH + H+ + 1-Hydroxy-2-methyl-2-butenyl 4-diphosphate → H2O + NADP + Isopentenyldiphosphate  (cytosol)
   Genes: HI1007